# Cardiolipin Biosynthesis CL(16:0/16:0/i-19:0/i-24:0) (SMP0223580)

Organism: Homo sapiens
Category: Metabolic

## Reactions among these elements
1. Dihydroxyacetone phosphate + NADH => Glycerol 3-phosphate + NAD; catalyst: Glycerol-3-phosphate dehydrogenase [NAD(+)], cytoplasmic (GPD1)

## Proteins
Glycerol-3-phosphate dehydrogenase [NAD(+)], cytoplasmic (GPD1, P21695); 1-Acyl-sn-glycerol-3-phosphate acyltransferase epsilon (AGPAT5, Q9NUQ2); Phosphatidate cytidylyltransferase 2 (CDS2, O95674); CDP-diacylglycerol--glycerol-3-phosphate 3-phosphatidyltransferase, mitochondrial (PGS1, Q32NB8); Phosphatidylglycerophosphatase and protein-tyrosine phosphatase 1 (PTPMT1, Q8WUK0); Cardiolipin synthase (CRLS1, Q9UJA2); Glycerol-3-phosphate acyltransferase

## Genes in the diagram
GPAM

## Metabolites
CDP-DG(14:0/14:0); CDP-DG(16:0/14:0); Coenzyme A; Cytidine monophosphate; Cytidine triphosphate; Dihydroxyacetone phosphate; Glycerol 3-phosphate; Hydrogen Ion; LysoPA(16:0/0:0); NAD; NADH; Oleoyl-CoA; PA(16:0/14:0); PG(16:0/16:0); PGP(16:0/14:0); Phosphate; Pyrophosphate; Tetradecanoyl-CoA ; Water

## Summary
Cardiolipin (CL) is an important component of the inner mitochondrial membrane where it constitutes about 20% of the total lipid composition. It is essential for the optimal function of numerous enzymes that are involved in mitochondrial energy metabolism (Wikipedia). Cardiolipin biosynthesis occurs mainly in the mitochondria, but there also exists an alternative synthesis route for CDP-diacylglycerol that takes place in the endoplasmic reticulum. This second route may supplement this pathway. All membrane-localized enzymes are coloured dark green in the image. First, dihydroxyacetone phosphate (or glycerone phosphate) from glycolysis is used by the cytosolic enzyme glycerol-3-phosphate dehydrogenase [NAD(+)] to synthesize sn-glycerol 3-phosphate. Second, the mitochondrial outer membrane enzyme glycerol-3-phosphate acyltransferase esterifies an acyl-group to the sn-1 position of sn-glycerol 3-phosphate to form 1-acyl-sn-glycerol 3-phosphate (lysophosphatidic acid or LPA). Third, the enzyme 1-acyl-sn-glycerol-3-phosphate acyltransferase converts LPA into phosphatidic acid (PA or 1,2-diacyl-sn-glycerol 3-phosphate) by esterifying an acyl-group to the sn-2 position of the glycerol backbone. PA is then transferred to the inner mitochondrial membrane to continue cardiolipin synthesis. Fourth, magnesium-dependent phosphatidate cytidylyltransferase catalyzes the conversion of PA into CDP-diacylglycerol. Fifth, CDP-diacylglycerol--glycerol-3-phosphate 3-phosphatidyltransferase synthesizes phosphatidylglycerophosphate (PGP). Sixth, phosphatidylglycerophosphatase and protein-tyrosine phosphatase dephosphorylates PGP to form phosphatidylglycerol (PG). Last, cardiolipin synthase catalyzes the synthesis of cardiolipin by transferring a phosphatidyl group from a second CDP-diacylglycerol to PG. It requires a divalent metal cation cofactor.

## References
PMID 16678169, PMID 21173190, PMID 22409430, PMID 18238778, PMID 24549054, PMID 7772607, PMID 14702039, PMID 17974005